Terpenoid backbone biosynthesis in Bifidobacterium coryneforme
Subsystem of KBase model GCF_000737865.1, a genome-scale metabolic model of Bifidobacterium coryneforme. It holds 12 reactions and 7 genes.
The model file names no subsystems; reactions are grouped by the subsystem or pathway that their identifiers have in BiGG, VMH, KEGG or MetaCyc, so a group may be only a fragment of its pathway.

1. dimethyallyl diphosphate:NADP+ oxidoreductase (rxn04996_c0), EC 1.17.1.2
   NADPH + H+ + 1-Hydroxy-2-methyl-2-butenyl 4-diphosphate → H2O + NADP + DMAPP  (cytosol)
   Genes: bcor_RS02315

2. Dimethylallyl-diphosphate:isopentenyl-diphosphate (rxn01213_c0), EC 2.5.1.1
   Isopentenyldiphosphate + DMAPP → PPi + H+ + Geranyldiphosphate  (cytosol)
   Genes: bcor_RS02620

3. Geranyl-diphosphate:isopentenyl-diphosphate geranyltrans-transferase (rxn01466_c0), EC 2.5.1.10
   Isopentenyldiphosphate + Geranyldiphosphate → PPi + H+ + Farnesyldiphosphate  (cytosol)
   Genes: bcor_RS02620

4. trans,trans-Farnesyl-diphosphate:isopentenyl-diphosphate farnesyltranstransferase (rxn01486_c0), EC 2.5.1.29
   Isopentenyldiphosphate + Farnesyldiphosphate → PPi + H+ + Geranylgeranyl diphosphate  (cytosol)
   Genes: bcor_RS02620 or bcor_RS02620 or bcor_RS01145

5. Undecaprenyl diphosphate synthase (rxn09345_c0), EC 2.5.1.31
   8 Isopentenyldiphosphate + Farnesyldiphosphate → 8 PPi + 8 H+ + Bactoprenyl diphosphate  (cytosol)

6. 1-Deoxy-D-xylulose-5-phosphate isomeroreductase (rxn03958_c0), EC 1.1.1.267
   NADP + 2-C-methyl-D-erythritol4-phosphate ⇌ NADPH + H+ + 1-deoxy-D-xylulose5-phosphate  (cytosol)
   Genes: dxr

7. 1-hydroxy-2-methyl-2-(E)-butenyl 4-diphosphate reductase (dmpp) (rxn08352_c0), EC 1.17.1.2
   NADH + H+ + 1-Hydroxy-2-methyl-2-butenyl 4-diphosphate → H2O + NAD + DMAPP  (cytosol)
   Genes: bcor_RS02315

8. isopentenyl-diphosphate:NAD+ oxidoreductase (rxn08756_c0), EC 1.17.1.2
   NADH + H+ + 1-Hydroxy-2-methyl-2-butenyl 4-diphosphate → H2O + NAD + Isopentenyldiphosphate  (cytosol)
   Genes: bcor_RS02315

9. CTP: 2-C-Methyl-D-erythritol 4-phosphate cytidylyltransferase (rxn03907_c0), EC 2.7.7.60
   CTP + 2-C-methyl-D-erythritol4-phosphate ⇌ PPi + 4--cytidine5-diphospho-2-C-methyl-D-erythritol  (cytosol)
   Genes: bcor_RS06090

10. ATP:4-(Cytidine 5'-diphospho)-2-C-methyl-D-erythritol 2-phosphotransferase (rxn03908_c0), EC 2.7.1.148
   ATP + 4--cytidine5-diphospho-2-C-methyl-D-erythritol ⇌ ADP + H+ + 2-phospho-4--cytidine5-diphospho-2-C-methyl-D-erythritol  (cytosol)
   Genes: bcor_RS07020

11. 2-Phospho-4-(cytidine 5'-diphospho)-2-C-methyl-D-erythritol CMP-lyase (cyclizing) (rxn03910_c0), EC 4.6.1.12
   2-phospho-4--cytidine5-diphospho-2-C-methyl-D-erythritol ⇌ CMP + 2-C-methyl-D-erythritol2-4-cyclodiphosphate  (cytosol)
   Genes: ispF

12. isopentenyl-diphosphate:NAD(P)+ oxidoreductase (rxn04113_c0), EC 1.17.1.2
   NADPH + H+ + 1-Hydroxy-2-methyl-2-butenyl 4-diphosphate → H2O + NADP + Isopentenyldiphosphate  (cytosol)
   Genes: bcor_RS02315

Genes: bcor_RS02315, bcor_RS02620, bcor_RS01145, dxr, ispF, bcor_RS07020, bcor_RS06090